Pathway: Porphyrin metabolism - Flavobacterium psychrophilum FPG3
KEGG pathway fpo00860
Organism: Flavobacterium psychrophilum FPG3 (Prokaryotes > Bacteria > Bacteroidota > Flavobacterium)
Projected from a reference pathway through KEGG orthologs, so not all of it need apply to this organism.
Only part of this genome's gene assignments is listed here.
Class: Metabolism > Metabolism of cofactors and vitamins

Reactions:
* L-Glutamate => L-Glutamyl-tRNA(Glu). tRNA(Glu) + L-Glutamate + ATP <=> L-Glutamyl-tRNA(Glu) + Diphosphate + AMP (R05578, EC 6.1.1.17). Catalysed by glutamyl-tRNA synthetase: FPG3_00055.
* (S)-4-Amino-5-oxopentanoate => 5-Aminolevulinate. 5-Aminolevulinate <=> (S)-4-Amino-5-oxopentanoate (R02272, EC 5.4.3.8). Catalysed by glutamate-1-semialdehyde 2,1-aminomutase: FPG3_03465.
* Uroporphyrinogen III => Coproporphyrinogen III. Uroporphyrinogen III <=> Coproporphyrinogen III + 4 CO2 (R03197, EC 4.1.1.37). Catalysed by uroporphyrinogen decarboxylase: hemE (FPG3_00255).
* Coproporphyrinogen III => Protoporphyrinogen IX. Coproporphyrinogen III + 2 S-Adenosyl-L-methionine <=> Protoporphyrinogen IX + 2 CO2 + 2 L-Methionine + 2 5'-Deoxyadenosine (R06895, EC 1.3.98.3). Catalysed by oxygen-independent coproporphyrinogen III oxidase: FPG3_03680.
* Uroporphyrinogen I => Coproporphyrinogen I. Uroporphyrinogen I <=> Coproporphyrinogen I + 4 CO2 (R04972, EC 4.1.1.37). Catalysed by uroporphyrinogen decarboxylase: hemE.
* Heme => Heme O. Heme + H2O + trans,trans-Farnesyl diphosphate <=> Heme O + Diphosphate (R07411, EC 2.5.1.141). Catalysed by heme o synthase: FPG3_07420.
* Heme O => Heme A. Heme O + H2O + 2 Acceptor <=> Heme A + 2 Reduced acceptor (R07412, EC 1.17.99.9). Catalysed by heme a synthase: FPG3_09820.

Modules complete in this genome:
* Heme biosynthesis, plants and bacteria, glutamate => heme (M00121)
